One subsystem of Path2Models BMID000000142559, a genome-scale metabolic model of Clostridium acidurici (strain ATCC 7906 / DSM 604 / KCTC 5404 / 9a): 19 reactions and 23 genes.
The model assigns no subsystems; reactions are grouped by the KEGG pathway of their KEGG reaction, so a group may be only a fragment of its pathway. Arrows are two-way because the pipeline did not curate directions.

1. (S)-malate hydro-lyase (fumarate-forming), EC 4.2.1.2
   H2O + fumarate(2-) <=> (S)-malate  (intracellular)
   Genes: Curi_c01060 or Curi_c01070

2. (S)-malate:NAD+ oxidoreductase (decarboxylating), EC 1.1.1.38, 1.1.1.39, 1.1.1.40, 4.1.1.3
   NAD(+) + (S)-malate <=> NADH(2-) + CO(2) + pyruvate  (intracellular)
   Genes: Curi_c01080

3. pyruvate:thiamin diphosphate acetaldehydetransferase (decarboxylating), EC 1.2.4.1, 2.2.1.6, 4.1.1.1
   H(+) + H(+) + pyruvate + Thiamine diphosphate <=> CO(2) + 2-Hydroxyethyl-ThPP  (intracellular)
   Genes: Curi_c12160 or Curi_c12170 or Curi_c12360 or Curi_c09790

4. R03270, EC 1.2.4.1
   H(+) + [Dihydrolipoyllysine-residue acetyltransferase] S-acetyldihydrolipoyllysine + Thiamine diphosphate <=> 2-Hydroxyethyl-ThPP + Enzyme N6-(lipoyl)lysine  (intracellular)
   Genes: Curi_c09790

5. enzyme N6-(dihydrolipoyl)lysine:NAD+ oxidoreductase, EC 1.8.1.4
   H(+) + NADH(2-) + Enzyme N6-(lipoyl)lysine <=> dihydrolipoylprotein + NAD(+)  (intracellular)
   Genes: Curi_c09790

6. acetyl-CoA:enzyme N6-(dihydrolipoyl)lysine S-acetyltransferase, EC 2.3.1.12
   dihydrolipoylprotein + acetyl-CoA(4-) <=> CoA + [Dihydrolipoyllysine-residue acetyltransferase] S-acetyldihydrolipoyllysine  (intracellular)
   Genes: Curi_c09790

7. pyruvate:ferredoxin 2-oxidoreductase (CoA-acetylating), EC 1.2.7.-, 1.2.7.1
   H(+) + CO(2) + reduced ferredoxin + acetyl-CoA(4-) <=> CoA + oxidized ferredoxin + pyruvate  (intracellular)
   Genes: Curi_c20330 or Curi_c21330 or Curi_c09790

8. ATP:pyruvate 2-O-phosphotransferase, EC 2.7.1.40
   pyruvate + ATP <=> H(+) + ADP + phosphoenolpyruvate  (intracellular)
   Genes: Curi_c20200 or Curi_c06920

9. ATP:pyruvate,water phosphotransferase, EC 2.7.9.2
   H2O + pyruvate + ATP <=> 2 H(+) + AMP + phosphoenolpyruvate + phosphate  (intracellular)
   Genes: Curi_c06920 or Curi_c20200

10. NTP:pyruvate O2-phosphotransferase, EC 2.7.1.40
   pyruvate + ribonucleoside triphosphate <=> ribonucleoside diphosphate + phosphoenolpyruvate  (intracellular)
   Genes: Curi_c20200 or Curi_c06920

11. Pyruvate:carbon-dioxide ligase (ADP-forming), EC 6.4.1.1
   pyruvate + ATP + bicarbonate <=> H(+) + oxaloacetate + ADP + phosphate  (intracellular)
   Genes: Curi_c11880

12. oxaloacetate carboxy-lyase (pyruvate-forming), EC 1.1.1.38, 1.1.1.40, 4.1.1.-, 4.1.1.3
   H(+) + oxaloacetate <=> CO(2) + pyruvate  (intracellular)
   Genes: Curi_c11880

13. Acetyl-CoA:formate C-acetyltransferase, EC 1.97.1.4, 2.3.1.54
   CoA + pyruvate <=> acetyl-CoA(4-) + formate  (intracellular)
   Genes: Curi_c09790

14. acetyl-CoA:3-methyl-2-oxobutanoate C-acetyltransferase (thioester-hydrolysing, carboxymethyl-forming), EC 2.3.3.13, 4.1.3.12
   H2O + acetyl-CoA(4-) + 3-methyl-2-oxobutanoate <=> H(+) + CoA + (2S)-2-isopropylmalate(2-)  (intracellular)
   Genes: Curi_c07490 or Curi_c12150 or Curi_c12330

15. acetyl-CoA:phosphate acetyltransferase, EC 2.3.1.8
   CoA + acetyl phosphate(2-) <=> acetyl-CoA(4-) + phosphate  (intracellular)
   Genes: Curi_c12550

16. Acetyl-CoA:carbon-dioxide ligase (ADP-forming), EC 6.4.1.2
   H(+) + malonyl-CoA(5-) + ADP + phosphate <=> acetyl-CoA(4-) + ATP + bicarbonate  (intracellular)
   Genes: Curi_c23950 or Curi_c23960 or Curi_c23970 or Curi_c23980

17. ATP:acetate phosphotransferase, EC 2.7.2.1, 2.7.2.15
   acetyl phosphate(2-) + ADP <=> acetate + ATP  (intracellular)
   Genes: Curi_c16390

18. diphosphate:acetate phosphotransferase, EC 2.7.2.12
   acetyl phosphate(2-) + phosphate <=> diphosphate(3-) + acetate  (intracellular)
   Genes: Curi_c16390

19. (R)-S-Lactoylglutathione methylglyoxal-lyase (isomerizing), EC 4.4.1.5
   methylglyoxal + glutathione <=> (R)-S-lactoylglutathionate(1-)  (intracellular)
   Genes: Curi_c04880 or Curi_c11110

Subsystem: Pyruvate metabolism